Cardiolipin Biosynthesis CL(18:4(6Z,9Z,12Z,15Z)/18:2(9Z,12Z)/18:1(9Z)/22:6(4Z,7Z,10Z,13Z,16Z,19Z)) (SMP0219895)

Organism: Homo sapiens
Category: Metabolite Pathway / Metabolic

Summary:
Cardiolipin (CL) is an important component of the inner mitochondrial membrane where it constitutes about 20% of the total lipid composition. It is essential for the optimal function of numerous enzymes that are involved in mitochondrial energy metabolism (Wikipedia). Cardiolipin biosynthesis occurs mainly in the mitochondria, but there also exists an alternative synthesis route for CDP-diacylglycerol that takes place in the endoplasmic reticulum. This second route may supplement this pathway. All membrane-localized enzymes are coloured dark green in the image. First, dihydroxyacetone phosphate (or glycerone phosphate) from glycolysis is used by the cytosolic enzyme glycerol-3-phosphate dehydrogenase [NAD(+)] to synthesize sn-glycerol 3-phosphate. Second, the mitochondrial outer membrane enzyme glycerol-3-phosphate acyltransferase esterifies an acyl-group to the sn-1 position of sn-glycerol 3-phosphate to form 1-acyl-sn-glycerol 3-phosphate (lysophosphatidic acid or LPA). Third, the enzyme 1-acyl-sn-glycerol-3-phosphate acyltransferase converts LPA into phosphatidic acid (PA or 1,2-diacyl-sn-glycerol 3-phosphate) by esterifying an acyl-group to the sn-2 position of the glycerol backbone. PA is then transferred to the inner mitochondrial membrane to continue cardiolipin synthesis. Fourth, magnesium-dependent phosphatidate cytidylyltransferase catalyzes the conversion of PA into CDP-diacylglycerol. Fifth, CDP-diacylglycerol--glycerol-3-phosphate 3-phosphatidyltransferase synthesizes phosphatidylglycerophosphate (PGP). Sixth, phosphatidylglycerophosphatase and protein-tyrosine phosphatase dephosphorylates PGP to form phosphatidylglycerol (PG). Last, cardiolipin synthase catalyzes the synthesis of cardiolipin by transferring a phosphatidyl group from a second CDP-diacylglycerol to PG. It requires a divalent metal cation cofactor.

Proteins:
Glycerol-3-phosphate dehydrogenase [NAD(+)], cytoplasmic (GPD1, P21695); 1-Acyl-sn-glycerol-3-phosphate acyltransferase epsilon (AGPAT5, Q9NUQ2); Phosphatidate cytidylyltransferase 2 (CDS2, O95674); CDP-diacylglycerol--glycerol-3-phosphate 3-phosphatidyltransferase, mitochondrial (PGS1, Q32NB8); Phosphatidylglycerophosphatase and protein-tyrosine phosphatase 1 (PTPMT1, Q8WUK0); Cardiolipin synthase (CRLS1, Q9UJA2); Glycerol-3-phosphate acyltransferase

Genes in the diagram:
GPAM

Metabolites:
CDP-DG(18:1(9Z)/22:6(4Z,7Z,10Z,13Z,16Z,19Z)); Coenzyme A; Cytidine monophosphate; Cytidine triphosphate; Dihydroxyacetone phosphate; Glycerol 3-phosphate; Hydrogen Ion; Linoleoyl-CoA; LysoPA(18:4(6Z,9Z,12Z,15Z)/0:0); NAD; NADH; PA(18:4(6Z,9Z,12Z,15Z)/18:2(9Z,12Z)); PG(16:0/16:0); Phosphate; Pyrophosphate; Stearidonoyl-CoA; Water

Reactions among these elements:
1. Dihydroxyacetone phosphate + NADH => Glycerol 3-phosphate + NAD; catalysed by Glycerol-3-phosphate dehydrogenase [NAD(+)], cytoplasmic (GPD1)
2. Stearidonoyl-CoA + Glycerol 3-phosphate => Coenzyme A + LysoPA(18:4(6Z,9Z,12Z,15Z)/0:0); catalysed by Glycerol-3-phosphate acyltransferase (GPAM)

References:
PMID 16678169, PMID 21173190, PMID 22409430, PMID 18238778, PMID 16460752, PMID 24549054, PMID 7772607, PMID 14702039, PMID 17974005